Exchange and demand reactions in Achromobacter xylosoxidans
Subsystem of Achromobacter xylosoxidans NJ810_G1325 (cristalzucsd/Achromobacter_xylosoxidans), a genome-scale metabolic model of Achromobacter xylosoxidans. It holds 356 reactions.

Boundary reactions, extracellular, both ways: Phosphate; CO2; Iron (Fe3+); H+; Manganese; Succinate; Fe2+; Zinc; Magnesium; Calcium; Nickel; Copper; Selenate; Co2+; H2O; Molybdate; Sulfate; Ammonium; Potassium; Sodium; Chloride; O2; Tungstate; Selenite.

Boundary reactions, extracellular, leaves the system: L-Methionine; L-Methionine Sulfoxide; N-Acetyl-D-glucosamine; Cellobiose; L-Carnitine; Hypoxanthine; L-Isoleucine; Choline; L-Lactate; L-Leucine; D-Gluconate; Nitrate; Ornithine; L-Glutamine; L-Proline; Glycerol; D-Mannose; Adenine; 4-Aminobutanoate; Acetate; 2-Oxoglutarate; L-Alanine; L-Arginine; L-Aspartate; Pyruvate; Thymidine; D-Ribose; L-Tyrosine; Cytidine; Deoxycytidine; Fumarate; D-Sorbitol; L-Glutamate; Guanine; Biotin; Putrescine; Spermidine; Thymine; Xanthosine; D-Glucose; Allantoin; Uracil; L-Valine; Xanthine; Deoxyguanosine; L-Arabinose; D-Fructose; D-Galactose; D-Xylose; Deoxyuridine; Formate; Glycine; Hydrogen; L-Lysine; L-Serine; Thiamin; L-Tryptophan; Deoxyinosine; FMN; Oxidized glutathione; Trimethylamine N-oxide; Acetaldehyde; Melibiose; Sucrose; Trehalose; Hexadecenoate (n-C16:1); D-Lactate; Tetradecenoate (n-C14:1); Hydrogen sulfide; Reduced glutathione; Meso-2,6-Diaminoheptanedioate; N-Acetylneuraminate; AMP; Dihydroxyacetone; L-Fucose; D-Methionine; L-tartrate; Taurine; Maltopentaose; D-Glyceraldehyde; D-Glucuronate; NMN; Urea; D-Fructose 6-phosphate; L-Rhamnose; Tetradecanoate (n-C14:0); Glycolate; D-Glucose 6-phosphate; 2-Dehydro-3-deoxy-D-gluconate; S-Methyl-L-methionine; D-Galactarate; L-Idonate; Indole; 3-hydroxycinnamic acid; Acetoacetate; N-Acetyl-D-mannosamine; D-Galacturonate; Adenosine; Inosine; Glycerol 3-phosphate; Butyrate (n-C4:0); Lactose; Octadecanoate (n-C18:0); Cob(I)alamin; Nicotinate; Deoxyadenosine; D-Serine; D-Glucosamine 6-phosphate; 1,5-Diaminopentane; Octadecenoate (n-C18:1); Cyanate; D-Galactonate; Glycine betaine; Sulfite; L-Ascorbate; Beta-Alanine; Agmatine; Myo-Inositol hexakisphosphate; Phosphonate; Hexanoate (n-C6:0); L-Lyxose; N-Acetylmuramate; Decanoate (n-C10:0); D-Allose; Octanoate (n-C8:0); Gamma-butyrobetaine; L-Xylulose; GDP; GTP; Trimethylamine; D-Fructuronate; Maltotriose; Cobinamide; Aerobactin; Coprogen; Methane; Adenosylcobalamin; Propionate (n-C3:0); Nitric oxide; Flavin adenine dinucleotide oxidized; Methanol; Fe(III)dicitrate; Fe(III)hydroxamate; Ferrichrome; Fe-enterobactin; Generic ferrioxamine-Fe-III; 3 AMP; Guanosine 3 phosphate; 3 UMP; (R)-Glycerate.

Boundary reactions, extracellular, leaves the system: (enterobacterial common antigen)x4 core oligosaccharide lipid A; D-Malate; Mercury charged 2; Protoheme; Methanesulfonate; 2',3'-Cyclic AMP; 2',3'-Cyclic GMP; 2',3'-Cyclic UMP; Sulfoacetate; Butanesulfonate; Ethanesulfonate; Tyramine; IMP; Fe(III)hydoxamate, unloaded; 2,3-diaminopropionate; Cadmium; Enterochelin; Ferrichrome minus Fe(III); Cys Gly; N,N'-diacetylchitobiose; GMP; Hydrogen peroxide; UMP; Pyridoxamine; Fructoselysine; Phosphoethanolamine KDO(2)-lipid (A); Hepta-acylated core oligosaccharide lipid A (E. coli); Ethanolamine; Hexadecanoate (n-C16:0); D-Glucarate; D-Alanine; D-Mannitol; Maltose; (R)-Pantothenate; L-Asparagine; Citrate; L-Malate; D-Glucosamine; Myo-Inositol; L-Phenylalanine; L-Threonine; Uridine; Dodecanoate (n-C12:0); Alpha-D-Ribose 5-phosphate; Glycerol 2-phosphate; Hepta-acylated KDO(2)-lipid (A); CMP; Maltohexaose; Cytosine; Ethanol; Sn-Glycero-3-phosphoethanolamine; Phenylacetaldehyde; L-Histidine; Dimethyl sulfoxide; (S)-Propane-1,2-diol; Phenylpropanoate; N-Acetyl-D-glucosamine 1-phosphate; Galactitol; D-Glucuronate 1-phosphate; L-Threonine O-3-phosphate; Formaldehyde; Pyridoxine; N-Acetyl-D-galactosamine; Sulfur dioxide; Dimethyl sulfide; N-Acetyl-D-galactosamine 1-phosphate; Hydrogen cyanide; Phosphotyrosine; UDP-N-acetyl-D-glucosamine; UDP-N-acetyl-D-galactosamine; UDPglucose; UDPgalactose; UDP-D-glucuronate; 1,4-alpha-D-glucan; O-Phospho-L-serine; Xanthosine 5'-phosphate; DAMP; DIMP C10H12N4O7P; Isethionic acid; Arsenite; Thiocyanate; Ferric 2,3-dihydroxybenzoylserine; Ferroxamine minus Fe(3); Sn-Glycero-3-phosphocholine; Glycerophosphoglycerol; Sn-Glycero-3-phospho-1-inositol; Glycerophosphoserine; Phenethylamine; 3,4-Dihydroxyphenylacetaldehyde; L-Cysteine; Guanosine; Orotate; 2(alpha-D-Mannosyl)-D-glycerate; L-methionine-R-sulfoxide; DGMP; 4-Hydroxyphenylacetaldehyde; 3-(3-hydroxy-phenyl)propionate; D-Mannose 6-phosphate; Thiosulfate; Nitrous oxide; Maltotetraose; D-Alanyl-D-alanine; DTMP; Lipoate; Pyridoxal; D-Glucose 1-phosphate; L-Prolinylglycine; Beta D-Galactose; DUMP; (R)-Propane-1,2-diol; Superoxide anion; Alpha-D-Galactose 1-phosphate; DCMP; 2',3'-Cyclic CMP; 3 CMP; Urate; Shikimate; Coprogen unloaded (no Fe(III)); Silver; D-Cysteine; O-Acetyl-L-serine; Cu+; Aerobactin minus Fe3; Dopamine; D-tartrate; L-Galactonate; L-Homoserine; D-Carnitine; L-alanine-D-glutamate-meso-2,6-diaminoheptanedioate-D-alanine; 5-Dehydro-D-gluconate; L-alanine-D-glutamate-meso-2,6-diaminoheptanedioate; Psicoselysine; N-Acetyl-D-glucosamine(anhydrous)N-Acetylmuramic acid; Propanal; L-alanine-D-glutamate; 5-Methylthio-D-ribose; L-alanine-L-glutamate; Tetracycline; Minocycline; Arbutin; D-Xylonate; (2R,4S)-2-methyl-2,3,3,4-tetrahydroxytetrahydrofuran; Doxorubicin; 2,3-Dihydroxypropane-1-sulfonate; Cesium ion; Fusidic acid; Methylphosphonic acid; Chloramphenicol; Novobiocin; 2 Deoxy D glucose.

Boundary reactions, extracellular, leaves the system: Sulphoquinovose; 4-aminobenzoyl-glutamate; Rifampin; 1-O-methyl-Beta-D-glucuronate; Quinate; 3-Hydroxypropanoate; 2-Oxobutanoate; Glyoxylate; Glycogen; Gamma-glutamyl-gamma aminobutyric acid; 4-Hydroxybenzoate; Oxalate; N-Acetyl-L-glutamate; D-Glutamate; L-Citrulline; Hydroxylamine; Gly asp L; Gly glu L; L alanylglycine; Gly pro L; Ala L asp L; Ala Gln; Ala L glu L; Ala His; Ala Leu; Ala L Thr L; Gly asn L; Gly Gln; Gly Met; Met L ala L.

Boundary reactions, cytoplasm, leaves the system: Uracil.

Boundary reactions, extracellular, closed by default: Nitrite.